# Microbial metabolism in diverse environments - Buttiauxella agrestis (part 1 of 2)
KEGG pathway bage01120
Organism: Buttiauxella agrestis (Prokaryotes > Bacteria > Enterobacteria > Buttiauxella)
Genes are placed on KEGG's reference pathway by orthology. The organism may not use every step.
Only part of this genome's gene assignments is listed here.
Class: Pathway map

[Pentose phosphate pathway (Pentose phosphate cycle) (module M00004, complete in this genome)]
Step 1: beta-D-Glucose 6-phosphate <=> D-Glucono-1,5-lactone 6-phosphate. beta-D-Glucose 6-phosphate + NADP+ <=> D-Glucono-1,5-lactone 6-phosphate + NADPH + H+ (R02736, EC 1.1.1.363, 1.1.1.49). Catalysed by glucose-6-phosphate 1-dehydrogenase: zwf (BADSM9389_17560). Alternatively: beta-D-Glucose 6-phosphate + NAD+ <=> D-Glucono-1,5-lactone 6-phosphate + NADH + H+ (R10907, EC 1.1.1.363). Catalysed by glucose-6-phosphate 1-dehydrogenase: zwf.
Step 2: D-Glucono-1,5-lactone 6-phosphate <=> 6-Phospho-D-gluconate. D-Glucono-1,5-lactone 6-phosphate + H2O <=> 6-Phospho-D-gluconate (R02035, EC 3.1.1.31). Catalysed by 6-phosphogluconolactonase: BADSM9389_28830, BADSM9389_36480.
Step 3: 6-Phospho-D-gluconate <=> D-Ribulose 5-phosphate. 6-Phospho-D-gluconate + NADP+ <=> D-Ribulose 5-phosphate + CO2 + NADPH + H+ (R01528, EC 1.1.1.44). Catalysed by 6-phosphogluconate dehydrogenase: BADSM9389_15050. Alternatively: 6-Phospho-D-gluconate + NAD+ <=> D-Ribulose 5-phosphate + CO2 + NADH + H+ (R10221, EC 1.1.1.343). Catalysed by 6-phosphogluconate dehydrogenase: BADSM9389_15050.
Step 4: D-Ribulose 5-phosphate <=> D-Xylulose 5-phosphate (R01529, EC 5.1.3.1). Catalysed by ribulose-phosphate 3-epimerase: BADSM9389_03110.
Step 5: From the product of step 3: D-Ribulose 5-phosphate <=> D-Ribose 5-phosphate. D-Ribose 5-phosphate <=> D-Ribulose 5-phosphate (R01056, EC 5.3.1.6). Catalysed by ribose 5-phosphate isomerase A: rpiA (BADSM9389_07340).
Step 6: D-Ribose 5-phosphate + D-Xylulose 5-phosphate <=> Sedoheptulose 7-phosphate + D-Glyceraldehyde 3-phosphate. Sedoheptulose 7-phosphate + D-Glyceraldehyde 3-phosphate <=> D-Ribose 5-phosphate + D-Xylulose 5-phosphate (R01641, EC 2.2.1.1). Catalysed by transketolase: BADSM9389_07130, tkt (BADSM9389_11360), BADSM9389_21860, BADSM9389_21870.
Step 7: Sedoheptulose 7-phosphate + D-Glyceraldehyde 3-phosphate <=> D-Erythrose 4-phosphate + D-Fructose 6-phosphate (R08575, EC 2.2.1.2). Catalysed by transaldolase: BADSM9389_06240, BADSM9389_11370.
Step 8: D-Erythrose 4-phosphate + D-Xylulose 5-phosphate <=> D-Fructose 6-phosphate + D-Glyceraldehyde 3-phosphate. D-Fructose 6-phosphate + D-Glyceraldehyde 3-phosphate <=> D-Erythrose 4-phosphate + D-Xylulose 5-phosphate (R01067, EC 2.2.1.1). Catalysed by transketolase: BADSM9389_07130, tkt, BADSM9389_21860, BADSM9389_21870.
Step 9: D-Fructose 6-phosphate <=> alpha-D-Glucose 6-phosphate. alpha-D-Glucose 6-phosphate <=> D-Fructose 6-phosphate (R13199, EC 5.3.1.9). Catalysed by glucose-6-phosphate isomerase: BADSM9389_38290; glucose-6-phosphate isomerase, archaeal: BADSM9389_06480, BADSM9389_06490.
Step 10: alpha-D-Glucose 6-phosphate <=> beta-D-Glucose 6-phosphate (R02739, EC 5.1.3.15, 5.3.1.9). Catalysed by glucose-6-phosphate 1-epimerase: BADSM9389_24930; glucose-6-phosphate isomerase: BADSM9389_38290; glucose-6-phosphate isomerase, archaeal: BADSM9389_06480, BADSM9389_06490.

[Entner-Doudoroff pathway, glucose-6P => glyceraldehyde-3P + pyruvate (module M00008, complete in this genome)]
Step 1: beta-D-Glucose 6-phosphate <=> D-Glucono-1,5-lactone 6-phosphate. Reaction R02736 (zwf), as in step 1 of module M00004.
Step 2: D-Glucono-1,5-lactone 6-phosphate <=> 6-Phospho-D-gluconate. Reaction R02035 (BADSM9389_28830, BADSM9389_36480), as in step 2 of module M00004.
Step 3: 6-Phospho-D-gluconate <=> 2-Dehydro-3-deoxy-6-phospho-D-gluconate. 6-Phospho-D-gluconate <=> 2-Dehydro-3-deoxy-6-phospho-D-gluconate + H2O (R02036, EC 4.2.1.12). Catalysed by phosphogluconate dehydratase: BADSM9389_17570.
Step 4: 2-Dehydro-3-deoxy-6-phospho-D-gluconate <=> D-Glyceraldehyde 3-phosphate + Pyruvate (R05605, EC 4.1.2.14). Catalysed by 2-dehydro-3-deoxyphosphogluconate aldolase / (4S)-4-hydroxy-2-oxoglutarate aldolase: BADSM9389_17580.

[Assimilatory sulfate reduction, sulfate => H2S (module M00176, complete in this genome)]
Step 1: Sulfate <=> Adenylyl sulfate. ATP + Sulfate <=> Diphosphate + Adenylyl sulfate (R00529, EC 2.7.7.4). Catalysed by sulfate adenylyltransferase subunit 1: BADSM9389_09200; sulfate adenylyltransferase subunit 2: cysD (BADSM9389_09190).
Step 2: Adenylyl sulfate <=> 3'-Phosphoadenylyl sulfate. ATP + Adenylyl sulfate <=> ADP + 3'-Phosphoadenylyl sulfate (R00509, EC 2.7.1.25). Catalysed by adenylylsulfate kinase: BADSM9389_09210.
Step 3: 3'-Phosphoadenylyl sulfate <=> Sulfite. Thioredoxin + 3'-Phosphoadenylyl sulfate <=> Thioredoxin disulfide + Sulfite + Adenosine 3',5'-bisphosphate (R02021, EC 1.8.4.8). Catalysed by phosphoadenosine phosphosulfate reductase: BADSM9389_09170.
Step 4: Sulfite <=> Hydrogen sulfide. Hydrogen sulfide + 3 NADP+ + 3 H2O <=> Sulfite + 3 NADPH + 3 H+ (R00858, EC 1.8.1.2). Catalysed by sulfite reductase (NADPH) flavoprotein alpha-component: BADSM9389_09150; sulfite reductase (NADPH) hemoprotein beta-component: BADSM9389_09160.

[Assimilatory nitrate reduction, nitrate => ammonia (module M00531, complete in this genome)]
Step 1: Nitrate <=> Nitrite. Nitrite + Acceptor + H2O <=> Nitrate + Reduced acceptor (R00798, EC 1.7.99.-). Catalysed by nitrate reductase / nitrite oxidoreductase, alpha subunit: BADSM9389_23390; nitrate reductase / nitrite oxidoreductase, beta subunit: BADSM9389_23380; nitrate reductase gamma subunit: narI (BADSM9389_23360); nitrate reductase (cytochrome): BADSM9389_11310; nitrate reductase (cytochrome), electron transfer subunit: BADSM9389_11320.
Step 2: Nitrite <=> Ammonia. Ammonia + 3 NAD+ + 2 H2O <=> Nitrite + 3 NADH + 3 H+ (R00787, EC 1.7.1.15, 1.7.1.4). Catalysed by nitrite reductase [NAD(P)H]: nirD (BADSM9389_23480); nitrite reductase (NADH) large subunit: BADSM9389_03260; nitrite reductase (NADH) small subunit: BADSM9389_03250. Alternatively: Ammonia + 3 NADP+ + 2 H2O <=> Nitrite + 3 NADPH + 3 H+ (R00789, EC 1.7.1.4). Catalysed by nitrite reductase [NAD(P)H]: nirD.

[Phosphate acetyltransferase-acetate kinase pathway, acetyl-CoA => acetate (module M00579, complete in this genome)]
Step 1: Acetyl-CoA <=> Acetyl phosphate. Acetyl-CoA + Orthophosphate <=> CoA + Acetyl phosphate (R00230, EC 2.3.1.8). Catalysed by phosphate acetyltransferase: BADSM9389_12470.
Step 2: Acetyl phosphate <=> Acetate. ATP + Acetate <=> ADP + Acetyl phosphate (R00315, EC 2.7.2.1). Catalysed by acetate kinase: BADSM9389_12480.

[CAM (Crassulacean acid metabolism), dark (module M00168, complete in this genome)]
Step 1: Phosphoenolpyruvate + CO2 <=> Oxaloacetate. Orthophosphate + Oxaloacetate <=> H2O + Phosphoenolpyruvate + CO2 (R00345, EC 4.1.1.31). Catalysed by phosphoenolpyruvate carboxylase: BADSM9389_40490.
Step 2: Oxaloacetate <=> (S)-Malate. (S)-Malate + NAD+ <=> Oxaloacetate + NADH + H+ (R00342, EC 1.1.1.37). Catalysed by malate dehydrogenase: BADSM9389_04480.

[Reductive pentose phosphate cycle (Calvin cycle) (module M00165, partly present)]
Step 1: CO2 + D-Ribulose 1,5-bisphosphate <=> 3-Phospho-D-glycerate. Reaction R00024.
Step 2: 3-Phospho-D-glycerate <=> 3-Phospho-D-glyceroyl phosphate. ATP + 3-Phospho-D-glycerate <=> ADP + 3-Phospho-D-glyceroyl phosphate (R01512, EC 2.7.2.3). Catalysed by phosphoglycerate kinase: BADSM9389_07230.
Step 3: 3-Phospho-D-glyceroyl phosphate <=> D-Glyceraldehyde 3-phosphate. D-Glyceraldehyde 3-phosphate + Orthophosphate + NAD+ <=> 3-Phospho-D-glyceroyl phosphate + NADH + H+ (R01061, EC 1.2.1.12). Catalysed by glyceraldehyde 3-phosphate dehydrogenase (phosphorylating): BADSM9389_20850, BADSM9389_24920.
Step 4: D-Glyceraldehyde 3-phosphate <=> Glycerone phosphate (R01015, EC 5.3.1.1). Catalysed by triosephosphate isomerase (TIM): BADSM9389_40810.
Step 5: D-Glyceraldehyde 3-phosphate + Glycerone phosphate <=> D-Fructose 1,6-bisphosphate. D-Fructose 1,6-bisphosphate <=> Glycerone phosphate + D-Glyceraldehyde 3-phosphate (R01068, EC 4.1.2.13). Catalysed by fructose-bisphosphate aldolase, class II: BADSM9389_02310, BADSM9389_07240, BADSM9389_38450; fructose-bisphosphate aldolase, class I: BADSM9389_14430.
Step 6: D-Fructose 1,6-bisphosphate <=> D-Fructose 6-phosphate. D-Fructose 1,6-bisphosphate + H2O <=> D-Fructose 6-phosphate + Orthophosphate (R00762, EC 3.1.3.11). Catalysed by fructose-1,6-bisphosphatase II: BADSM9389_07190, BADSM9389_40770; fructose-1,6-bisphosphatase I: BADSM9389_36820.
Step 7: D-Fructose 6-phosphate + D-Glyceraldehyde 3-phosphate <=> D-Erythrose 4-phosphate + D-Xylulose 5-phosphate. Reaction R01067 (BADSM9389_07130, tkt, BADSM9389_21860, BADSM9389_21870), as in step 8 of module M00004.
Step 8: D-Erythrose 4-phosphate + Glycerone phosphate <=> Sedoheptulose 1,7-bisphosphate. Sedoheptulose 1,7-bisphosphate <=> Glycerone phosphate + D-Erythrose 4-phosphate (R01829, EC 4.1.2.13). Catalysed by fructose-bisphosphate aldolase, class II: BADSM9389_02310, BADSM9389_07240, BADSM9389_38450; fructose-bisphosphate aldolase, class I: BADSM9389_14430.
Step 9: From the product of step 7: D-Erythrose 4-phosphate + D-Fructose 6-phosphate <=> Sedoheptulose 7-phosphate + D-Glyceraldehyde 3-phosphate. Reaction R08575 (BADSM9389_06240, BADSM9389_11370), as in step 7 of module M00004.
Step 10: From the product of step 8: Sedoheptulose 1,7-bisphosphate <=> Sedoheptulose 7-phosphate. Reaction R01845.
Step 11: Sedoheptulose 7-phosphate + D-Glyceraldehyde 3-phosphate <=> D-Ribose 5-phosphate + D-Xylulose 5-phosphate. Reaction R01641 (BADSM9389_07130, tkt, BADSM9389_21860, BADSM9389_21870), as in step 6 of module M00004.
Step 12: D-Ribose 5-phosphate <=> D-Ribulose 5-phosphate. Reaction R01056 (rpiA), as in step 5 of module M00004.
Step 13: From the product of step 11: D-Xylulose 5-phosphate <=> D-Ribulose 5-phosphate. Reaction R01529 (BADSM9389_03110), as in step 4 of module M00004.
Step 14: D-Ribulose 5-phosphate <=> D-Ribulose 1,5-bisphosphate. ATP + D-Ribulose 5-phosphate <=> ADP + D-Ribulose 1,5-bisphosphate (R01523, EC 2.7.1.19). Catalysed by phosphoribulokinase: BADSM9389_03360.

[Reductive citrate cycle (Arnon-Buchanan cycle) (module M00173, partly present)]
Step 1: Acetyl-CoA <=> Pyruvate. 2 Reduced ferredoxin + Acetyl-CoA + CO2 + 2 H+ <=> 2 Oxidized ferredoxin + Pyruvate + CoA (R01196, EC 1.2.7.1). Catalysed by pyruvate-ferredoxin/flavodoxin oxidoreductase: BADSM9389_21770. Alternatively: Pyruvate + CoA + Oxidized flavodoxin <=> Acetyl-CoA + CO2 + Reduced flavodoxin (R10866, EC 1.2.8.1). Catalysed by pyruvate-ferredoxin/flavodoxin oxidoreductase: BADSM9389_21770.
Step 2: Pyruvate <=> Phosphoenolpyruvate. ATP + Pyruvate + H2O <=> AMP + Phosphoenolpyruvate + Orthophosphate (R00199, EC 2.7.9.2). Catalysed by pyruvate, water dikinase: BADSM9389_24200.
Step 3: Phosphoenolpyruvate <=> Oxaloacetate. Reaction R00345 (BADSM9389_40490), as in step 1 of module M00168.
Step 4: Oxaloacetate <=> (S)-Malate. Reaction R00342 (BADSM9389_04480), as in step 2 of module M00168.
Step 5: (S)-Malate <=> Fumarate. (S)-Malate <=> Fumarate + H2O (R01082, EC 4.2.1.2). Catalysed by fumarate hydratase D: fumD (BADSM9389_17370); fumarate hydratase, class I: BADSM9389_22760; fumarate hydratase, class II: BADSM9389_22750; fumarate hydratase E: BADSM9389_07200.
Step 6: Fumarate <=> Succinate. Quinone + Succinate <=> Hydroquinone + Fumarate (R02164, EC 1.3.5.1). Catalysed by succinate dehydrogenase flavoprotein subunit: BADSM9389_12790; succinate dehydrogenase iron-sulfur subunit: BADSM9389_12800; succinate dehydrogenase cytochrome b subunit: sdhC (BADSM9389_12770); succinate dehydrogenase membrane anchor subunit: BADSM9389_12780; succinate dehydrogenase flavoprotein subunit: BADSM9389_37420; succinate dehydrogenase iron-sulfur subunit: BADSM9389_37430; succinate dehydrogenase subunit C: frdC (BADSM9389_37440); succinate dehydrogenase subunit D: frdD (BADSM9389_37450).
Step 7: Succinate <=> Succinyl-CoA. ATP + Succinate + CoA <=> ADP + Orthophosphate + Succinyl-CoA (R00405, EC 6.2.1.5). Catalysed by succinyl-CoA synthetase alpha subunit: BADSM9389_12840; succinyl-CoA synthetase beta subunit: BADSM9389_12830.
Step 8: Succinyl-CoA <=> 2-Oxoglutarate. Reaction R01197.
Step 9: 2-Oxoglutarate <=> Isocitrate. Isocitrate + NADP+ <=> 2-Oxoglutarate + CO2 + NADPH + H+ (R00267, EC 1.1.1.42). Catalysed by isocitrate dehydrogenase: BADSM9389_25110.
Step 10: Isocitrate <=> cis-Aconitate. Isocitrate <=> cis-Aconitate + H2O (R01900, EC 4.2.1.3). Catalysed by aconitate hydratase: BADSM9389_20200; aconitate hydratase 2 / 2-methylisocitrate dehydratase: BADSM9389_34270.
Step 11: cis-Aconitate <=> Citrate. Citrate <=> cis-Aconitate + H2O (R01325, EC 4.2.1.3). Catalysed by aconitate hydratase: BADSM9389_20200; aconitate hydratase 2 / 2-methylisocitrate dehydratase: BADSM9389_34270.
Step 12: Citrate <=> (3S)-Citryl-CoA. Reaction R01322.
Step 13: (3S)-Citryl-CoA <=> Oxaloacetate + Acetyl-CoA. Reaction R00354.

[Phenylacetate degradation, phenylaxetate => acetyl-CoA/succinyl-CoA (module M00878, partly present)]
Step 1: Phenylacetic acid <=> Phenylacetyl-CoA. ATP + Phenylacetic acid + CoA <=> AMP + Diphosphate + Phenylacetyl-CoA (R02539, EC 6.2.1.30). Catalysed by phenylacetate-CoA ligase: paaF (BADSM9389_21460).
Step 2: Phenylacetyl-CoA <=> 2-(1,2-Epoxy-1,2-dihydrophenyl)acetyl-CoA. Phenylacetyl-CoA + Oxygen + NADPH + H+ <=> 2-(1,2-Epoxy-1,2-dihydrophenyl)acetyl-CoA + H2O + NADP+ (R09838, EC 1.14.13.149). Catalysed by ring-1,2-phenylacetyl-CoA epoxidase subunit PaaA: BADSM9389_21360; ring-1,2-phenylacetyl-CoA epoxidase subunit PaaC: paaI (BADSM9389_21380); ring-1,2-phenylacetyl-CoA epoxidase subunit PaaD: paaJ (BADSM9389_21390).
Step 3: 2-(1,2-Epoxy-1,2-dihydrophenyl)acetyl-CoA <=> 2-Oxepin-2(3H)-ylideneacetyl-CoA (R09837, EC 5.3.3.18). Catalysed by 2-(1,2-epoxy-1,2-dihydrophenyl)acetyl-CoA isomerase: paaB (BADSM9389_21420).
Step 4: 2-Oxepin-2(3H)-ylideneacetyl-CoA <=> 3-Oxo-5,6-dehydrosuberyl-CoA semialdehyde. 2-Oxepin-2(3H)-ylideneacetyl-CoA + H2O <=> 3-Oxo-5,6-dehydrosuberyl-CoA semialdehyde (R09836, EC 3.3.2.12). Catalysed by oxepin-CoA hydrolase / 3-oxo-5,6-dehydrosuberyl-CoA semialdehyde dehydrogenase: BADSM9389_21350.
Step 5: 3-Oxo-5,6-dehydrosuberyl-CoA semialdehyde <=> 3-Oxo-5,6-dehydrosuberyl-CoA. 3-Oxo-5,6-dehydrosuberyl-CoA semialdehyde + NADP+ + H2O <=> 3-Oxo-5,6-dehydrosuberyl-CoA + NADPH + H+ (R09820, EC 1.2.1.91). Catalysed by oxepin-CoA hydrolase / 3-oxo-5,6-dehydrosuberyl-CoA semialdehyde dehydrogenase: BADSM9389_21350.
Step 6: 3-Oxo-5,6-dehydrosuberyl-CoA <=> 5-Carboxy-2-pentenoyl-CoA. 3-Oxo-5,6-dehydrosuberyl-CoA + CoA <=> 5-Carboxy-2-pentenoyl-CoA + Acetyl-CoA (R09839, EC 2.3.1.223). Catalysed by 3-oxo-5,6-didehydrosuberyl-CoA/3-oxoadipyl-CoA thiolase: pcaF (BADSM9389_21450); 2-(1,2-epoxy-1,2-dihydrophenyl)acetyl-CoA isomerase: paaB.
Step 7: 5-Carboxy-2-pentenoyl-CoA <=> (3S)-3-Hydroxyadipyl-CoA. 5-Carboxy-2-pentenoyl-CoA + H2O <=> (3S)-3-Hydroxyadipyl-CoA (R06942, EC 4.2.1.17). Catalysed by enoyl-CoA hydratase: BADSM9389_21410; 3-hydroxyacyl-CoA dehydrogenase / enoyl-CoA hydratase / 3-hydroxybutyryl-CoA epimerase: fadJ (BADSM9389_12130); 3-hydroxyacyl-CoA dehydrogenase / enoyl-CoA hydratase / 3-hydroxybutyryl-CoA epimerase / enoyl-CoA isomerase: fadB (BADSM9389_39550).
Step 8: (3S)-3-Hydroxyadipyl-CoA <=> 3-Oxoadipyl-CoA. (3S)-3-Hydroxyadipyl-CoA + NAD+ <=> 3-Oxoadipyl-CoA + NADH + H+ (R06941, EC 1.1.1.157, 1.1.1.35). Catalysed by 3-hydroxybutyryl-CoA dehydrogenase: paaC (BADSM9389_21430); 3-hydroxyacyl-CoA dehydrogenase / enoyl-CoA hydratase / 3-hydroxybutyryl-CoA epimerase: fadJ; 3-hydroxyacyl-CoA dehydrogenase / enoyl-CoA hydratase / 3-hydroxybutyryl-CoA epimerase / enoyl-CoA isomerase: fadB.
Step 9: 3-Oxoadipyl-CoA <=> Succinyl-CoA. Succinyl-CoA + Acetyl-CoA <=> CoA + 3-Oxoadipyl-CoA (R00829, EC 2.3.1.16, 2.3.1.174). Catalysed by acetyl-CoA acyltransferase: fadI (BADSM9389_12120), BADSM9389_39560; 3-oxo-5,6-didehydrosuberyl-CoA/3-oxoadipyl-CoA thiolase: pcaF; 3-oxoadipyl-CoA thiolase: BADSM9389_22530.

[Formaldehyde assimilation, serine pathway (module M00346, partly present)]
Step 1: Glycine <=> L-Serine. 5,10-Methylenetetrahydrofolate + Glycine + H2O <=> Tetrahydrofolate + L-Serine (R00945, EC 2.1.2.1). Catalysed by glycine hydroxymethyltransferase: BADSM9389_10600.
Step 2: L-Serine <=> Hydroxypyruvate. Reaction R00588.
Step 3: Hydroxypyruvate <=> D-Glycerate. D-Glycerate + NAD+ <=> Hydroxypyruvate + NADH + H+ (R01388, EC 1.1.1.81). Catalysed by glyoxylate/hydroxypyruvate/2-ketogluconate reductase: ghrB (BADSM9389_01910); glyoxylate/hydroxypyruvate reductase: BADSM9389_26460.
Step 4: D-Glycerate <=> 2-Phospho-D-glycerate. D-Glycerate + ATP <=> 2-Phospho-D-glycerate + ADP (R08572, EC 2.7.1.165). Catalysed by glycerate 2-kinase: BADSM9389_08990, BADSM9389_31220, BADSM9389_36230; glycerate 2-kinase: BADSM9389_30440.
Step 5: 2-Phospho-D-glycerate <=> Phosphoenolpyruvate. 2-Phospho-D-glycerate <=> Phosphoenolpyruvate + H2O (R00658, EC 4.2.1.11). Catalysed by enolase 1/2/3: BADSM9389_09080.
Step 6: Phosphoenolpyruvate <=> Oxaloacetate. Reaction R00345 (BADSM9389_40490), as in step 1 of module M00168.
Step 7: Oxaloacetate <=> (S)-Malate. Reaction R00342 (BADSM9389_04480), as in step 2 of module M00168.
Step 8: (S)-Malate <=> L-Malyl-CoA. Reaction R01256.
Step 9: L-Malyl-CoA <=> Glyoxylate. Reaction R00473.
Step 10: Glyoxylate <=> Glycine. Reaction R00588.

[Lysine degradation, bacteria, L-lysine => succinate (module M00956, partly present)]
Step 1: L-Lysine <=> Cadaverine. L-Lysine <=> Cadaverine + CO2 (R00462, EC 4.1.1.18). Catalysed by lysine decarboxylase: BADSM9389_33690.
Step 2: Cadaverine <=> 5-Aminopentanal. Cadaverine + 2-Oxoglutarate <=> 5-Aminopentanal + L-Glutamate (R12214, EC 2.6.1.82). Catalysed by putrescine aminotransferase: ygjG (BADSM9389_05580).
Step 3: 5-Aminopentanal <=> 5-Aminopentanoate. 5-Aminopentanal + NAD+ + H2O <=> 5-Aminopentanoate + NADH + H+ (R12215, EC 1.2.1.19). Catalysed by aminobutyraldehyde dehydrogenase: BADSM9389_21090.
Step 4: 5-Aminopentanoate <=> 5-Oxopentanoate. 5-Aminopentanoate + 2-Oxoglutarate <=> 5-Oxopentanoate + L-Glutamate (R02274, EC 2.6.1.48). Catalysed by 4-aminobutyrate aminotransferase / (S)-3-amino-2-methylpropionate transaminase / 5-aminovalerate transaminase: gabT (BADSM9389_15190).
Step 5: 5-Oxopentanoate <=> Glutarate. 5-Oxopentanoate + NAD+ + H2O <=> Glutarate + NADH + H+ (R02401, EC 1.2.1.20). Catalysed by succinate-semialdehyde dehydrogenase / glutarate-semialdehyde dehydrogenase: BADSM9389_04430, gabD (BADSM9389_18640).
Step 6: Glutarate + 2-Oxoglutarate <=> (S)-2-Hydroxyglutarate + Succinate. Reaction R12216.
Step 7: (S)-2-Hydroxyglutarate <=> 2-Oxoglutarate. Reaction R12217.

[Galacturonate degradation, bacteria, galacturonate => pyruvate + glyceraldehyde-3P (module M00631, partly present)]
Step 1: D-Galacturonate <=> D-Tagaturonate (R01983, EC 5.3.1.12). Catalysed by glucuronate isomerase: BADSM9389_36050.
Step 2: D-Tagaturonate <=> D-Altronate. Reaction R02555.
Step 3: D-Altronate <=> 2-Dehydro-3-deoxy-D-gluconate. D-Altronate <=> 2-Dehydro-3-deoxy-D-gluconate + H2O (R01540, EC 4.2.1.7). Catalysed by altronate hydrolase: BADSM9389_36040.
Step 4: 2-Dehydro-3-deoxy-D-gluconate <=> 2-Dehydro-3-deoxy-6-phospho-D-gluconate. ATP + 2-Dehydro-3-deoxy-D-gluconate <=> ADP + 2-Dehydro-3-deoxy-6-phospho-D-gluconate (R01541, EC 2.7.1.45). Catalysed by 2-dehydro-3-deoxygluconokinase: BADSM9389_00560, BADSM9389_01930.
Step 5: 2-Dehydro-3-deoxy-6-phospho-D-gluconate <=> Pyruvate + D-Glyceraldehyde 3-phosphate. Reaction R05605 (BADSM9389_17580), as in step 4 of module M00008.

[Ectoine biosynthesis, aspartate => ectoine (module M00033, partly present)]
Step 1: L-Aspartate <=> 4-Phospho-L-aspartate. ATP + L-Aspartate <=> ADP + 4-Phospho-L-aspartate (R00480, EC 2.7.2.4). Catalysed by aspartate kinase: lysC (BADSM9389_38310); bifunctional aspartokinase / homoserine dehydrogenase 1: BADSM9389_06180; bifunctional aspartokinase / homoserine dehydrogenase 2: BADSM9389_40630.
Step 2: 4-Phospho-L-aspartate <=> L-Aspartate 4-semialdehyde. L-Aspartate 4-semialdehyde + Orthophosphate + NADP+ <=> 4-Phospho-L-aspartate + NADPH + H+ (R02291, EC 1.2.1.11). Catalysed by aspartate-semialdehyde dehydrogenase: BADSM9389_02680, BADSM9389_30080.
Step 3: L-Aspartate 4-semialdehyde <=> L-2,4-Diaminobutanoate. L-Glutamate + L-Aspartate 4-semialdehyde <=> 2-Oxoglutarate + L-2,4-Diaminobutanoate (R06977, EC 2.6.1.76). Catalysed by diaminobutyrate-2-oxoglutarate transaminase: BADSM9389_21700.
Step 4: L-2,4-Diaminobutanoate <=> N(gamma)-Acetyldiaminobutyrate. Reaction R06978.
Step 5: N(gamma)-Acetyldiaminobutyrate <=> Ectoine. Reaction R06979.

[Further reactions]
* Acetyl-CoA <=> Malonyl-CoA. ATP + Acetyl-CoA + HCO3- <=> ADP + Orthophosphate + Malonyl-CoA (R00742, EC 6.4.1.2). Catalysed by acetyl-CoA carboxylase, biotin carboxylase subunit: accC (BADSM9389_04260); acetyl-CoA carboxylase carboxyl transferase subunit alpha: accA (BADSM9389_33700); acetyl-CoA carboxylase carboxyl transferase subunit beta: BADSM9389_12300; acetyl-CoA carboxylase biotin carboxyl carrier protein: BADSM9389_04270.
* 3-Hydroxypropionyl-CoA <=> Propenoyl-CoA. 3-Hydroxypropionyl-CoA <=> Propenoyl-CoA + H2O (R03045, EC 4.2.1.17). Catalysed by enoyl-CoA hydratase: BADSM9389_21410; 3-hydroxyacyl-CoA dehydrogenase / enoyl-CoA hydratase / 3-hydroxybutyryl-CoA epimerase: fadJ; 3-hydroxyacyl-CoA dehydrogenase / enoyl-CoA hydratase / 3-hydroxybutyryl-CoA epimerase / enoyl-CoA isomerase: fadB.
* Crotonoyl-CoA <=> (S)-3-Hydroxybutanoyl-CoA. (S)-3-Hydroxybutanoyl-CoA <=> Crotonoyl-CoA + H2O (R03026, EC 4.2.1.17). Catalysed by enoyl-CoA hydratase: BADSM9389_21410; 3-hydroxyacyl-CoA dehydrogenase / enoyl-CoA hydratase / 3-hydroxybutyryl-CoA epimerase: fadJ; 3-hydroxyacyl-CoA dehydrogenase / enoyl-CoA hydratase / 3-hydroxybutyryl-CoA epimerase / enoyl-CoA isomerase: fadB.
* (S)-3-Hydroxybutanoyl-CoA <=> Acetoacetyl-CoA. (S)-3-Hydroxybutanoyl-CoA + NAD+ <=> Acetoacetyl-CoA + NADH + H+ (R01975, EC 1.1.1.35). Catalysed by 3-hydroxyacyl-CoA dehydrogenase / enoyl-CoA hydratase / 3-hydroxybutyryl-CoA epimerase: fadJ; 3-hydroxyacyl-CoA dehydrogenase / enoyl-CoA hydratase / 3-hydroxybutyryl-CoA epimerase / enoyl-CoA isomerase: fadB.
* Acetoacetyl-CoA <=> Acetyl-CoA. 2 Acetyl-CoA <=> CoA + Acetoacetyl-CoA (R00238, EC 2.3.1.16, 2.3.1.9). Catalysed by acetyl-CoA C-acetyltransferase: BADSM9389_08280; acetyl-CoA acyltransferase: fadI, BADSM9389_39560.
* 2-Hydroxymuconate <=> gamma-Oxalocrotonate (R03966, EC 5.3.2.6). Catalysed by 4-oxalocrotonate tautomerase: BADSM9389_23060.
* Acetaldehyde <=> Acetyl-CoA. Acetaldehyde + CoA + NAD+ <=> Acetyl-CoA + NADH + H+ (R00228, EC 1.2.1.10). Catalysed by acetaldehyde dehydrogenase / alcohol dehydrogenase: BADSM9389_23240.
* 2-Hydroxy-5-methyl-cis,cis-muconate <=> 2-Oxo-5-methyl-cis-muconate (R05389, EC 5.3.2.6). Catalysed by 4-oxalocrotonate tautomerase: BADSM9389_23060.
* Oxaloacetate + Acetyl-CoA <=> Citrate. Citrate + CoA <=> Acetyl-CoA + H2O + Oxaloacetate (R00351, EC 2.3.3.1). Catalysed by citrate synthase: BADSM9389_12750.
* Isocitrate <=> Oxalosuccinate. Isocitrate + NADP+ <=> Oxalosuccinate + NADPH + H+ (R01899, EC 1.1.1.42). Catalysed by isocitrate dehydrogenase: BADSM9389_25110.
* Oxalosuccinate <=> 2-Oxoglutarate. Oxalosuccinate <=> 2-Oxoglutarate + CO2 (R00268, EC 1.1.1.42). Catalysed by isocitrate dehydrogenase: BADSM9389_25110.
* 2-Oxoglutarate <=> L-Glutamate. L-Glutamate + NADP+ + H2O <=> 2-Oxoglutarate + Ammonia + NADPH + H+ (R00248, EC 1.4.1.13, 1.4.1.4). Catalysed by glutamate dehydrogenase (NADP+): BADSM9389_31020; glutamate synthase (NADPH) large chain: BADSM9389_04610; glutamate synthase (NADPH) small chain: BADSM9389_04600.
* L-Lysine <=> D-Lysine (R00460, EC 5.1.1.10). Catalysed by amino-acid racemase: BADSM9389_08390.
* 2-Oxoadipate <=> (R)-2-Hydroxyglutarate. 2-Oxoadipate + Oxygen <=> (R)-2-Hydroxyglutarate + CO2 (R13011, EC 1.13.11.93). Catalysed by 2-oxoadipate dioxygenase/decarboxylase: BADSM9389_22460.
* Acetate <=> Acetyl-CoA. ATP + Acetate + CoA <=> AMP + Diphosphate + Acetyl-CoA (R00235, EC 6.2.1.1). Catalysed by acetyl-CoA synthetase: BADSM9389_38520.
* CO2 <=> Formate. CO2 + Hydrogen <=> Formate (R12754, EC 1.17.98.5). Catalysed by formate dehydrogenase (hydrogenase) / hydrogen-dependent carbon dioxide reductase: BADSM9389_01340, BADSM9389_38510.
* 10-Formyltetrahydrofolate <=> 5,10-Methenyltetrahydrofolate. 5,10-Methenyltetrahydrofolate + H2O <=> 10-Formyltetrahydrofolate + H+ (R01655, EC 3.5.4.9). Catalysed by methylenetetrahydrofolate dehydrogenase (NADP+) / methenyltetrahydrofolate cyclohydrolase: folD (BADSM9389_30060).
* 5,10-Methenyltetrahydrofolate <=> 5,10-Methylenetetrahydrofolate. 5,10-Methylenetetrahydrofolate + NADP+ <=> 5,10-Methenyltetrahydrofolate + NADPH (R01220, EC 1.5.1.5). Catalysed by methylenetetrahydrofolate dehydrogenase (NADP+) / methenyltetrahydrofolate cyclohydrolase: folD.
* 5,10-Methylenetetrahydrofolate <=> 5-Methyltetrahydrofolate. 5-Methyltetrahydrofolate + NAD+ <=> 5,10-Methylenetetrahydrofolate + NADH + H+ (R07168, EC 1.5.1.54). Catalysed by methylenetetrahydrofolate reductase (NADH): BADSM9389_40620.
* (2R)-3-Sulfolactate <=> 3-Sulfopyruvate. (2R)-3-Sulfolactate + NAD+ <=> 3-Sulfopyruvate + NADH + H+ (R07136, EC 1.1.1.37). Catalysed by malate dehydrogenase: BADSM9389_04480.
* D-Galactonate <=> 2-Dehydro-3-deoxy-D-galactonate. D-Galactonate <=> 2-Dehydro-3-deoxy-D-galactonate + H2O (R03033, EC 4.2.1.6). Catalysed by galactonate dehydratase: BADSM9389_00100.
* Ascorbate <=> L-Ascorbate 6-phosphate. Protein N(pi)-phospho-L-histidine + Ascorbate <=> Protein histidine + L-Ascorbate 6-phosphate (R07671, EC 2.7.1.194). Catalysed by ascorbate PTS system EIIA or EIIAB component: BADSM9389_02290, cmtB (BADSM9389_42050); ascorbate PTS system EIIB component: BADSM9389_02330, BADSM9389_42040; ascorbate PTS system EIIC component: BADSM9389_02320, BADSM9389_31060, BADSM9389_42030.
* L-Ribulose 5-phosphate <=> D-Xylulose 5-phosphate (R05850, EC 5.1.3.4). Catalysed by L-ribulose-5-phosphate 4-epimerase: BADSM9389_06830.
* D-Fructose 6-phosphate <=> D-Fructose 1,6-bisphosphate. ATP + D-Fructose 6-phosphate <=> ADP + D-Fructose 1,6-bisphosphate (R00756, EC 2.7.1.11). Catalysed by 6-phosphofructokinase 1: BADSM9389_02340, pfkA (BADSM9389_40840); 6-phosphofructokinase 2: BADSM9389_24460.
* Oxaloacetate <=> Phosphoenolpyruvate. ATP + Oxaloacetate <=> ADP + Phosphoenolpyruvate + CO2 (R00341, EC 4.1.1.49). Catalysed by phosphoenolpyruvate carboxykinase (ATP): pckA (BADSM9389_02960).
* (S)-Malate <=> Pyruvate + CO2. (S)-Malate + NADP+ <=> Pyruvate + CO2 + NADPH + H+ (R00216, EC 1.1.1.40). Catalysed by malate dehydrogenase (oxaloacetate-decarboxylating)(NADP+): BADSM9389_11380.
* 2-Oxo-2,3-dihydrofuran-5-acetate <=> 3-Oxoadipate. 2-Oxo-2,3-dihydrofuran-5-acetate + H2O <=> 3-Oxoadipate (R02991, EC 3.1.1.24). Catalysed by 3-oxoadipate enol-lactonase: BADSM9389_22510.
* Nitrate <=> Nitrite. Nitrate + Hydroquinone <=> Nitrite + Quinone + H2O (R09497, EC 1.7.5.1). Catalysed by nitrate reductase / nitrite oxidoreductase, alpha subunit: BADSM9389_23390; nitrate reductase / nitrite oxidoreductase, beta subunit: BADSM9389_23380; nitrate reductase gamma subunit: narI.
* (Z)-But-2-ene-1,2,3-tricarboxylate <=> (2S,3R)-3-Hydroxybutane-1,2,3-tricarboxylate. (2S,3R)-3-Hydroxybutane-1,2,3-tricarboxylate <=> (Z)-But-2-ene-1,2,3-tricarboxylate + H2O (R04425, EC 4.2.1.99). Catalysed by aconitate hydratase 2 / 2-methylisocitrate dehydratase: BADSM9389_34270; aconitate hydratase A / 2-methylisocitrate dehydratase: BADSM9389_20200.
* Acetaldehyde <=> Acetate. Acetaldehyde + NADP+ + H2O <=> Acetate + NADPH + H+ (R00711, EC 1.2.1.-). Catalysed by aldehyde dehydrogenase: BADSM9389_01810.
* Glycolaldehyde <=> Glycolate. Glycolaldehyde + NAD+ + H2O <=> Glycolate + NADH + H+ (R01333, EC 1.2.1.21). Catalysed by lactaldehyde dehydrogenase / glycolaldehyde dehydrogenase: BADSM9389_21800.
* Glycolate <=> Glyoxylate. Glycolate + NADP+ <=> Glyoxylate + NADPH + H+ (R00465, EC 1.1.1.79). Catalysed by glyoxylate/hydroxypyruvate/2-ketogluconate reductase: ghrB; glyoxylate/hydroxypyruvate reductase: BADSM9389_26460.
* (S)-Malate <=> Glyoxylate. (S)-Malate + CoA <=> Acetyl-CoA + H2O + Glyoxylate (R00472, EC 2.3.3.9). Catalysed by malate synthase: BADSM9389_39030.
* Pyruvate <=> Phosphoenolpyruvate. ATP + Pyruvate <=> ADP + Phosphoenolpyruvate (R00200, EC 2.7.1.40). Catalysed by pyruvate kinase: pyk (BADSM9389_17540), pykF (BADSM9389_23980).
* Pyruvate <=> Acetyl-CoA. Pyruvate + CoA + NAD+ <=> Acetyl-CoA + CO2 + NADH + H+ (R00209, EC 1.2.1.104). Catalysed by pyruvate dehydrogenase E1 component: BADSM9389_34320; dihydrolipoyl dehydrogenase: lpdA (BADSM9389_34300); pyruvate dehydrogenase E2 component (dihydrolipoyllysine-residue acetyltransferase): aceF (BADSM9389_34310).
* Pyruvate <=> Acetyl-CoA. Acetyl-CoA + Formate <=> CoA + Pyruvate (R00212, EC 2.3.1.54). Catalysed by formate C-acetyltransferase: BADSM9389_07290, BADSM9389_27420.
* Pyruvate + Succinate semialdehyde <=> 2,4-Dihydroxyhept-2-enedioate. Succinate semialdehyde + Pyruvate <=> 2,4-Dihydroxyhept-2-enedioate (R01647, EC 4.1.2.52). Catalysed by 4-hydroxy-2-oxoheptanedioate aldolase: BADSM9389_23950.
* Succinate semialdehyde <=> Succinate. Succinate semialdehyde + NAD+ + H2O <=> Succinate + NADH + H+ (R00713, EC 1.2.1.16). Catalysed by succinate-semialdehyde dehydrogenase / glutarate-semialdehyde dehydrogenase: BADSM9389_04430, gabD.
* Succinate semialdehyde <=> Succinate. Succinate semialdehyde + NADP+ + H2O <=> Succinate + NADPH + H+ (R00714, EC 1.2.1.16, 1.2.1.79). Catalysed by succinate-semialdehyde dehydrogenase / glutarate-semialdehyde dehydrogenase: BADSM9389_04430, gabD.
* (S)-3-Hydroxybutanoyl-CoA <=> Acetoacetyl-CoA. (S)-3-Hydroxybutanoyl-CoA + NADP+ <=> Acetoacetyl-CoA + NADPH + H+ (R01976, EC 1.1.1.157). Catalysed by 3-hydroxybutyryl-CoA dehydrogenase: paaC.
* L-Glutamate <=> L-Glutamine. 2 L-Glutamate + NADP+ <=> L-Glutamine + 2-Oxoglutarate + NADPH + H+ (R00114, EC 1.4.1.13). Catalysed by glutamate synthase (NADPH) large chain: BADSM9389_04610; glutamate synthase (NADPH) small chain: BADSM9389_04600.
* 2-Oxoglutarate <=> Succinyl-CoA. 2-Oxoglutarate + CoA + NAD+ <=> Succinyl-CoA + CO2 + NADH + H+ (R08549, EC 1.2.1.105). Catalysed by 2-oxoglutarate dehydrogenase E1 component: sucA (BADSM9389_12810); dihydrolipoyl dehydrogenase: lpdA; 2-oxoglutarate dehydrogenase E2 component (dihydrolipoamide succinyltransferase): BADSM9389_12820.
* L-Glutamate <=> 4-Aminobutanoate. L-Glutamate <=> 4-Aminobutanoate + CO2 (R00261, EC 4.1.1.15). Catalysed by glutamate decarboxylase: BADSM9389_37970.
